Pathway: Glycerophospholipid metabolism - Streptococcus pyogenes MGAS9429 (serotype M12)
KEGG pathway spk00564
Organism: Streptococcus pyogenes MGAS9429 (serotype M12) (Prokaryotes > Bacteria > Bacilli > Streptococcus)
The steps and any description are KEGG's general ones. This genome's genes are matched to them by orthology.
Class: Metabolism > Lipid metabolism

[Reactions]
- Phosphatidate => CDP-diacylglycerol. CTP + Phosphatidate <=> Diphosphate + CDP-diacylglycerol (R01799, EC 2.7.7.41). Catalysed by phosphatidate cytidylyltransferase: cdsA (MGAS9429_Spy1676).
- 1,2-Diacyl-sn-glycerol => Phosphatidate. ATP + 1,2-Diacyl-sn-glycerol <=> ADP + Phosphatidate (R02240, EC 2.7.1.107). Catalysed by diacylglycerol kinase (ATP): MGAS9429_Spy0628.
- sn-Glycero-3-phosphocholine => sn-Glycerol 3-phosphate + Choline. sn-Glycero-3-phosphocholine + H2O <=> Choline + sn-Glycerol 3-phosphate (R01030, EC 3.1.4.46). Catalysed by glycerophosphoryl diester phosphodiesterase: MGAS9429_Spy0703.
- sn-Glycerol 3-phosphate <=> Glycerone phosphate. sn-Glycerol 3-phosphate + NAD+ <=> Glycerone phosphate + NADH + H+ (R00842, EC 1.1.1.94). Catalysed by glycerol-3-phosphate dehydrogenase (NAD(P)+): gpsA (MGAS9429_Spy0195).
- 1-Acyl-sn-glycerol 3-phosphate => Phosphatidate. Phosphatidate + CoA <=> 1-Acyl-sn-glycerol 3-phosphate + Acyl-CoA (R02241, EC 2.3.1.51). Catalysed by 1-acyl-sn-glycerol-3-phosphate acyltransferase: MGAS9429_Spy1197.
- sn-Glycerol 3-phosphate <=> Glycerone phosphate. sn-Glycerol 3-phosphate + NADP+ <=> Glycerone phosphate + NADPH + H+ (R00844, EC 1.1.1.94). Catalysed by glycerol-3-phosphate dehydrogenase (NAD(P)+): gpsA.
- sn-Glycerol 3-phosphate <=> Glycerone phosphate. sn-Glycerol 3-phosphate + Oxygen <=> Glycerone phosphate + Hydrogen peroxide (R00846, EC 1.1.3.21). Catalysed by alpha-glycerophosphate oxidase: glpO (MGAS9429_Spy1378).
- sn-Glycerol 3-phosphate => 1-Acyl-sn-glycerol 3-phosphate. Acyl phosphate + sn-Glycerol 3-phosphate <=> 1-Acyl-sn-glycerol 3-phosphate + Orthophosphate (R12241, EC 2.3.1.275). Catalysed by acyl phosphate:glycerol-3-phosphate acyltransferase: MGAS9429_Spy0766.
- sn-Glycero-3-phosphoethanolamine => Ethanolamine + sn-Glycerol 3-phosphate. sn-Glycero-3-phosphoethanolamine + H2O <=> Ethanolamine + sn-Glycerol 3-phosphate (R01470, EC 3.1.4.46). Catalysed by glycerophosphoryl diester phosphodiesterase: MGAS9429_Spy0703.
- CDP-diacylglycerol => Phosphatidylglycerophosphate. CDP-diacylglycerol + sn-Glycerol 3-phosphate <=> CMP + Phosphatidylglycerophosphate (R01801, EC 2.7.8.5). Catalysed by CDP-diacylglycerol---glycerol-3-phosphate 3-phosphatidyltransferase: MGAS9429_Spy1858.
- Phosphatidylglycerophosphate => Phosphatidylglycerol. Phosphatidylglycerophosphate + H2O <=> Phosphatidylglycerol + Orthophosphate (R02029, EC 3.1.3.27). Catalysed by phosphatidylglycerophosphatase: MGAS9429_Spy0259.
- Phosphatidylglycerol => Cardiolipin. 2 Phosphatidylglycerol <=> Cardiolipin + Glycerol (R07390, EC 2.7.8.-). Catalysed by cardiolipin synthase A/B: MGAS9429_Spy1029.
